Recon3D (draeger-lab/ModelPolisher): Arachidonic acid metabolism
Organism: Homo sapiens
41 reactions and 48 genes.

1. RE2563
   Water + 2-Arachidonoylglycerol ⇌ Proton + Arachidonate + Glycerol  (cytosol)
   Evidence: PMID 11585048, 12023533

2. Unspecific Monooxygenase, EC 1.14.14.1
   Oxygen + Arachidonate + Flavin Adenine Dinucleotide Reduced → Water + Flavin Adenine Dinucleotide Oxidized + 5,6-Epoxy-8,11,14-eicosatrienoic Acid  (cytosol)
   Evidence: PMID 8651708

3. Unspecific Monooxygenase, EC 1.14.14.1
   Oxygen + Arachidonate + Flavin Adenine Dinucleotide Reduced → Water + Flavin Adenine Dinucleotide Oxidized + 11,12-Epoxyeicosatrienoic Acid  (cytosol)
   Evidence: PMID 8651708

4. Unspecific Monooxygenase, EC 1.14.14.1
   Oxygen + Arachidonate + Flavin Adenine Dinucleotide Reduced → Water + Flavin Adenine Dinucleotide Oxidized + 8,9-Epoxyeicosatrienoic Acid  (cytosol)
   Evidence: PMID 8651708

5. Unspecific Monooxygenase, EC 1.14.14.1
   Oxygen + Arachidonate + Flavin Adenine Dinucleotide Reduced → Water + Flavin Adenine Dinucleotide Oxidized + 14,15-Epoxy-5,8,11-Eicosatrienoic Acid  (cytosol)
   Evidence: PMID 8651708

6. Unspecific Monooxygenase, EC 1.14.14.1
   Oxygen + Proton + Nicotinamide Adenine Dinucleotide Phosphate - Reduced + Arachidonate → Water + Nicotinamide Adenine Dinucleotide Phosphate + 5,6-Epoxy-8,11,14-eicosatrienoic Acid  (cytosol)
   Genes: CYP3A43 or CYP2D6 or CYP3A5 or CYP2C18 or CYP2E1 or CYP2J2 or CYP19A1 or CYP1B1 or CYP2C9 or CYP2C8 or CYP1A1 or CYP1A2 or CYP4B1 or CYP2U1 or CYP3A4 or CYP3A7 or CYP2C19 or CYP2S1 or CYP4F11 or CYP4Z1 or CYP4F12 or CYP4X1 or CYP4F8 or CYP2B6 or CYP2F1 or CYP2A13 or CYP2A7 or CYP2A6

7. Unspecific Monooxygenase, EC 1.14.14.1
   Oxygen + Proton + Nicotinamide Adenine Dinucleotide Phosphate - Reduced + Arachidonate → Water + Nicotinamide Adenine Dinucleotide Phosphate + 8,9-Epoxyeicosatrienoic Acid  (cytosol)
   Genes: CYP3A43 or CYP2D6 or CYP3A5 or CYP2C18 or CYP2E1 or CYP2J2 or CYP19A1 or CYP1B1 or CYP2C9 or CYP2C8 or CYP1A1 or CYP1A2 or CYP4B1 or CYP2U1 or CYP3A4 or CYP3A7 or CYP2C19 or CYP2S1 or CYP4F11 or CYP4Z1 or CYP4F12 or CYP4X1 or CYP4F8 or CYP2B6 or CYP2F1 or CYP2A13 or CYP2A7 or CYP2A6

8. HMR 0950, EC 1.14.14.1
   Oxygen + Proton + Nicotinamide Adenine Dinucleotide Phosphate - Reduced + Arachidonate → Water + Nicotinamide Adenine Dinucleotide Phosphate + 11,12-Epoxyeicosatrienoic Acid  (cytosol)
   Genes: CYP3A43 or CYP2D6 or CYP3A5 or CYP2C18 or CYP2E1 or CYP2J2 or CYP19A1 or CYP1B1 or CYP2C9 or CYP2C8 or CYP1A1 or CYP1A2 or CYP4B1 or CYP2U1 or CYP3A4 or CYP3A7 or CYP2C19 or CYP2S1 or CYP4F11 or CYP4Z1 or CYP4F12 or CYP4X1 or CYP4F8 or CYP2B6 or CYP2F1 or CYP2A13 or CYP2A7 or CYP2A6

9. HMR 0954, EC 1.14.14.1
   Oxygen + Proton + Nicotinamide Adenine Dinucleotide Phosphate - Reduced + Arachidonate → Water + Nicotinamide Adenine Dinucleotide Phosphate + 14,15-Epoxy-5,8,11-Eicosatrienoic Acid  (cytosol)
   Genes: CYP3A43 or CYP2D6 or CYP3A5 or CYP2C18 or CYP2E1 or CYP2J2 or CYP19A1 or CYP1B1 or CYP2C9 or CYP2C8 or CYP1A1 or CYP1A2 or CYP4B1 or CYP2U1 or CYP3A4 or CYP3A7 or CYP2C19 or CYP2S1 or CYP4F11 or CYP4Z1 or CYP4F12 or CYP4X1 or CYP4F8 or CYP2B6 or CYP2F1 or CYP2A13 or CYP2A7 or CYP2A6

10. Arachidonate 5-Lipoxygenase, EC 1.13.11.34
   Oxygen + 15S-Hydroperoxyeicosatetraenoate → Hydrogen Peroxide + 5(S),6(S)-Epoxy-15(S)-Hydroxy-7E,9E,11Z,13E-Eicosatetraenoic Acid Anion  (cytosol)
   Evidence: PMID 11323741, 9870464

11. Microsomal Epoxide Hydrolase, EC 3.3.2.9
   Water + 5(S),6(S)-Epoxy-15(S)-Hydroxy-7E,9E,11Z,13E-Eicosatetraenoic Acid Anion ⇌ Lipoxin B4  (cytosol)
   Genes: EPHX2
   Evidence: PMID 11323741, 9870464

12. Microsomal Epoxide Hydrolase, EC 3.3.2.9
   Water + 5(S),6(S)-Epoxy-15(S)-Hydroxy-7E,9E,11Z,13E-Eicosatetraenoic Acid Anion ⇌ Lipoxin A4  (cytosol)
   Genes: EPHX2
   Evidence: PMID 11323741, 9870464

13. Arachidonate 12-Lipoxygenase, EC 1.13.11.31
   15S-Hydroperoxyeicosatetraenoate ⇌ 14,15-Dihete  (cytosol)
   Genes: ALOX12
   Evidence: PMID 10224163

14. Arachidonate 5-Lipoxygenase, EC 1.13.11.34
   Oxygen + 2 14,15-Dihete → 2 Lipoxin B4  (cytosol)
   Evidence: PMID 11323741, 9870464

15. Arachidonate 5-Lipoxygenase, EC 1.13.11.34
   Oxygen + Proton + Nicotinamide Adenine Dinucleotide Phosphate - Reduced + Leukotriene A4 → Water + Nicotinamide Adenine Dinucleotide Phosphate + 5(S),6(S)-Epoxy-15(S)-Hydroxy-7E,9E,11Z,13E-Eicosatetraenoic Acid Anion  (cytosol)
   Genes: ALOX12
   Evidence: PMID 10224163, 11323741, 9870464

16. Arachidonate 12-Lipoxygenase, EC 1.13.11.31
   Oxygen + 2 5-Hydroxyeicosatetraenoate → 2 Leukotriene B4  (endoplasmic reticulum)
   Evidence: PMID 1326548, 7929234

17. Glutathione Peroxidase, EC 1.11.1.9
   5(S)-Hydroperoxyeicosatetraenoic Acid + 2 Reduced Glutathione → Water + Glutathione Disulfide (Oxidized Glutathione) + 5-Hydroxyeicosatetraenoate  (cytosol)
   Genes: GPX7 or PRDX6 or GPX8 or GPX4 or GPX2 or GPX6 or GPX3 or GPX5 or GPX1

18. Arachidonate 5-Lipoxygenase, EC 1.13.11.34
   Oxygen + 2 5-Hydroxyeicosatetraenoate → 2 5,15-Dihydroxyeicosatetraenoic Acid  (cytosol)
   Evidence: PMID 1326548, 7929234

19. Carbonyl Reductase (NADPH), EC 1.1.1.184
   Nicotinamide Adenine Dinucleotide Phosphate + 5-Hydroxyeicosatetraenoate ⇌ Proton + Nicotinamide Adenine Dinucleotide Phosphate - Reduced + 5-Oxo-(6E,8Z,11Z,14Z)-Eicosatetraenoic Acid  (cytosol)
   Genes: CBR3 or CBR1
   Evidence: PMID 1326548, 7929234

20. Arachidonate 12-Lipoxygenase, EC 1.13.11.31
   Oxygen + 2 5-Oxo-(6E,8Z,11Z,14Z)-Eicosatetraenoic Acid → 2 5-Oxo-12(S)-Hydroxy-Eicosa-6E,8Z,10E,14Z-Tetraenoate  (cytosol)
   Genes: ALOX12
   Evidence: PMID 1326548, 7929234

21. Carbonyl Reductase (NADPH), EC 1.1.1.184
   Nicotinamide Adenine Dinucleotide Phosphate + Leukotriene B4 ⇌ Proton + Nicotinamide Adenine Dinucleotide Phosphate - Reduced + 5-Oxo-12(S)-Hydroxy-Eicosa-6E,8Z,10E,14Z-Tetraenoate  (cytosol)
   Genes: CBR3 or CBR1
   Evidence: PMID 1326548, 7929234

22. HMR 0979, EC 1.14.14.1
   Oxygen + 2 5-Oxo-(6E,8Z,11Z,14Z)-Eicosatetraenoic Acid ⇌ 2 5-Oxo-6-Trans-Leukotriene B4  (cytosol)
   Evidence: PMID 1326548, 7929234

23. Carbonyl Reductase (NADPH), EC 1.1.1.184
   Nicotinamide Adenine Dinucleotide Phosphate + 5,12-Dihydroxy-6,8,10,14-Eicosatetraenoic Acid ⇌ Proton + Nicotinamide Adenine Dinucleotide Phosphate - Reduced + 5-Oxo-(6E,8Z,11Z,14Z)-Eicosatetraenoic Acid  (cytosol)
   Genes: DHRS4 or CBR1 or CBR3
   Evidence: PMID 7929234, 1326548

24. Arachidonate 12-Lipoxygenase, EC 1.13.11.31
   Oxygen + 2 5-Hydroxyeicosatetraenoate → 2 Leukotriene B4  (cytosol)
   Genes: ALOX12
   Evidence: PMID 1326548, 7929234

25. Glutathione Peroxidase, EC 1.11.1.9
   2 Reduced Glutathione + 5(S)-Hydroperoxyeicosatetraenoic Acid → Water + Glutathione Disulfide (Oxidized Glutathione) + 5-Hydroxyeicosatetraenoate  (mitochondrion)
   Genes: GPX7 or PRDX6 or GPX8 or GPX4 or GPX2 or GPX6 or GPX3 or GPX5 or GPX1

26. Carbonyl Reductase (NADPH), EC 1.1.1.184
   Nicotinamide Adenine Dinucleotide Phosphate + 5-Hydroxyeicosatetraenoate ⇌ Proton + Nicotinamide Adenine Dinucleotide Phosphate - Reduced + 5-Oxo-(6E,8Z,11Z,14Z)-Eicosatetraenoic Acid  (mitochondrion)
   Genes: DHRS4
   Evidence: PMID 1326548, 7929234

27. Arachidonate 12-Lipoxygenase, EC 1.13.11.31
   Oxygen + 2 5-Oxo-(6E,8Z,11Z,14Z)-Eicosatetraenoic Acid → 2 5-Oxo-12(S)-Hydroxy-Eicosa-6E,8Z,10E,14Z-Tetraenoate  (mitochondrion)
   Evidence: PMID 1326548, 7929234

28. Carbonyl Reductase (NADPH), EC 1.1.1.184
   Nicotinamide Adenine Dinucleotide Phosphate + Leukotriene B4 ⇌ Proton + Nicotinamide Adenine Dinucleotide Phosphate - Reduced + 5-Oxo-12(S)-Hydroxy-Eicosa-6E,8Z,10E,14Z-Tetraenoate  (mitochondrion)
   Genes: DHRS4
   Evidence: PMID 1326548, 7929234

29. Arachidonate 12-Lipoxygenase, EC 1.13.11.31
   Oxygen + 2 5-Hydroxyeicosatetraenoate → 2 Leukotriene B4  (mitochondrion)
   Evidence: PMID 1326548, 7929234

30. Leukotriene-B4 20-Monooxygenase, EC 1.14.13.30
   Oxygen + Proton + Nicotinamide Adenine Dinucleotide Phosphate - Reduced + 5,12-Dihydroxy-6,8,10,14-Eicosatetraenoic Acid → Water + Nicotinamide Adenine Dinucleotide Phosphate + 5,12,20-Trihete  (cytosol)
   Genes: CYP4F11 or CYP4F22 or CYP4F2 or CYP4F8 or CYP4F3
   Evidence: PMID 9837935, 2377602, 10224163

31. Arachidonate 15-Lipoxygenase, EC 1.13.11.33
   Oxygen + Arachidonate → 15S-Hydroperoxyeicosatetraenoate  (nucleus)
   Genes: ALOX15 or ALOX15B

32. Arachidonate 15-Lipoxygenase, EC 1.13.11.33
   Oxygen + Arachidonate → 15S-Hydroperoxyeicosatetraenoate  (endoplasmic reticulum)
   Genes: ALOX15 or ALOX15B

33. Arachidonate 15-Lipoxygenase, EC 1.13.11.33
   Oxygen + Arachidonate → 15S-Hydroperoxyeicosatetraenoate  (peroxisome)
   Genes: ALOX15 or ALOX15B

34. Arachidonate:Oxygen 12-Oxidoreductase, EC 1.13.11.31
   Arachidonate + Oxygen → 12-Hydroperoxyeicosa-5,8,10,14-tetraenoate  (extracellular space)
   Genes: ALOX12

35. Glutathione Peroxidase, EC 1.11.1.9
   12-Hydroperoxyeicosa-5,8,10,14-tetraenoate ⇌ (5Z,9E,14Z)-(8Xi,11R,12S)-11,12-Epoxy-8-Hydroxyicosa-5,9,14-Trienoate  (extracellular space)
   Genes: GPX5 or GPX6 or GPX7 or GPX3
   Evidence: PMID 10224163, 2377602, 3942774, 9837935

36. Arachidonate:Oxygen 12-Oxidoreductase, EC 1.13.11.31
   Oxygen + Arachidonate → 12-Hydroperoxyeicosa-5,8,10,14-tetraenoate  (endoplasmic reticulum)
   Genes: ALOX12

37. Arachidonate 12-Lipoxygenase, EC 1.13.11.31
   2 Reduced Glutathione + 12-Hydroperoxyeicosa-5,8,10,14-tetraenoate → Water + 12-Hydroxyeicosatetraenoate + Glutathione Disulfide (Oxidized Glutathione)  (endoplasmic reticulum)
   Genes: ALOX12

38. Arachidonate 5-Lipoxygenase, EC 1.13.11.34
   Oxygen + 2 12-Hydroxyeicosatetraenoate → 2 Leukotriene B4  (endoplasmic reticulum)
   Evidence: PMID 10224163, 2377602, 9837935

39. Arachidonate 5-Lipoxygenase, EC 1.13.11.34
   Oxygen + 2 Proton + 12-Hydroxyeicosatetraenoate → Water + Leukotriene B4  (endoplasmic reticulum)
   Genes: ALOX5
   Evidence: PMID 9837935, 2377602, 10224163

40. Arachidonate 12-Lipoxygenase, EC 1.13.11.31
   12-Hydroperoxyeicosa-5,8,10,14-tetraenoate + 2 Reduced Glutathione → Water + Glutathione Disulfide (Oxidized Glutathione) + 12-Hydroxyeicosatetraenoate  (cytosol)
   Genes: ALOX12

41. Arachidonate 5-Lipoxygenase, EC 1.13.11.34
   Oxygen + 2 12-Hydroxyeicosatetraenoate → 2 Leukotriene B4  (cytosol)
   Evidence: PMID 10224163, 2377602, 9837935